limonene degradation IV (anaerobic) in an organism or community that the file does not name
Subsystem of GCA_000165735.1 (dienerlab/2026_strain_course), a genome-scale metabolic model of an organism or community that the file does not name. It holds 23 reactions and 1 gene.

reaction | equation | compartment | EC | gene rule | PMID
rxn00196_c0: 2,5-dioxopentanoate:NADP+ 5-oxidoreductase | H2O + NADP + 2,5-Dioxopentanoate ⇌ 2 H+ + 2-Oxoglutarate + NADPH | cytosol | 1.2.1.3 | GL538212_1_34 | -
rxn00506_c0: Acetaldehyde:NAD+ oxidoreductase | H2O + NAD + Acetaldehyde → 2 H+ + NADH + Acetate | cytosol | 1.2.1.3 | GL538212_1_34 | -
rxn00653_c0: 3-aminopropanal:NAD+ oxidoreductase | 2 H+ + NADH + beta-Alanine ⇌ H2O + NAD + 3-Aminopropanal | cytosol | 1.2.1.3 | GL538212_1_34 | -
rxn01286_c0: D-Glyceraldehyde:NAD+ oxidoreductase | H2O + NAD + D-Glyceraldehyde → 2 H+ + NADH + Glycerate | cytosol | 1.2.1.3 | GL538212_1_34 | -
rxn01459_c0: 4-Aminobutyraldehyde:NAD+ oxidoreductase | H2O + NADP + 4-Aminobutanal → 2 H+ + NADPH + GABA | cytosol | 1.2.1.3 | GL538212_1_34 | -
rxn01851_c0: 4-aminobutanal:NAD+ 1-oxidoreductase | H2O + NAD + 4-Aminobutanal → 2 H+ + NADH + GABA | cytosol | 1.2.1.3 | GL538212_1_34 | -
rxn01937_c0: Indole-3-acetaldehyde:NAD+ oxidoreductase | H2O + NAD + Indoleacetaldehyde ⇌ 2 H+ + NADH + Indoleacetate | cytosol | 1.2.1.3 | GL538212_1_34 | -
rxn02106_c0: 2-Propyn-1-al:NAD+ oxidoreductase | H2O + NAD + 2-Propyn-1-al ⇌ 2 H+ + NADH + Propynoate | cytosol | 1.2.1.3 | GL538212_1_34 | -
rxn02122_c0: D-Glucuronolactone:NAD+ oxidoreductase | 2 H2O + NAD + Glucurone → 3 H+ + NADH + D-Glucarate | cytosol | 1.2.1.3 | GL538212_1_34 | -
rxn02350_c0: 4-Trimethylammoniobutanal:NAD+ 1-oxidoreductase | H2O + NAD + 4-Trimethylammoniobutanal ⇌ 2 H+ + NADH + gamma-butyrobetaine | cytosol | 1.2.1.3 | GL538212_1_34 | -
rxn02364_c0: 3,4-Dihydroxyphenylacetaldehyde:NAD+ oxidoreductase | H2O + NAD + Protocatechuatealdehyde ⇌ 2 H+ + NADH + Homoprotocatechuate | cytosol | 1.2.1.3 | GL538212_1_34 | -
rxn02729_c0: (S)-Methylmalonate semialdehyde:NAD+ oxidoreductase | H2O + NAD + 3-Oxo-2-methylpropanoate ⇌ 2 H+ + NADH + Methylmalonate | cytosol | 1.2.1.3 | GL538212_1_34 | -
rxn02853_c0: Imidazole acetaldehyde:NAD+ oxidoreductase | H2O + NAD + Imidazole acetaldehyde ⇌ 2 H+ + NADH + 4-Imidazoleacetate | cytosol | 1.2.1.3 | GL538212_1_34 | -
rxn03106_c0: 3alpha,7alpha-Dihydroxy-5beta-cholestan-26-al:NAD+ oxidoreductase | H2O + NAD + 3alpha,7alpha-Dihydroxy-5beta-cholestan-26-al ⇌ 2 H+ + NADH + 3alpha,7alpha-Dihydroxy-5beta-cholestanate | cytosol | 1.2.1.3 | GL538212_1_34 | -
rxn03335_c0: 3,4-Dihydroxymandelaldehyde:NAD+ oxidoreductase | H2O + NAD + 3,4-Dihydroxymandelaldehyde ⇌ 2 H+ + NADH + Dihydroxymandelic acid | cytosol | 1.2.1.3 | GL538212_1_34 | -
rxn03343_c0: 3-Methoxy-4-hydroxyphenylglycolaldehyde:NAD+ oxidoreductase | H2O + NAD + 3-Methoxy-4-hydroxyphenylglycolaldehyde ⇌ 2 H+ + NADH + Vanillylmandelic acid | cytosol | 1.2.1.3 | GL538212_1_34 | -
rxn03354_c0: 5-Hydroxyindoleacetaldehyde:NAD+ oxidoreductase | H2O + NAD + 5-Hydroxyindoleacetaldehyde ⇌ 2 H+ + NADH + 5-Hydroxyindoleacetate | cytosol | 1.2.1.3 | GL538212_1_34 | -
rxn03423_c0: N4-Acetylaminobutanal:NAD+ oxidoreductase | H2O + NAD + N4-Acetylaminobutanal ⇌ 2 H+ + NADH + 4-Acetamidobutanoate | cytosol | 1.2.1.3 | GL538212_1_34 | -
rxn03598_c0: Chloroacetaldehyde:NAD+ oxidoreductase | H2O + NAD + 2-Chloroethanal ⇌ 2 H+ + NADH + Chloroacetic acid | cytosol | 1.2.1.3 | GL538212_1_34 | -
rxn04234_c0: Aldehyde:NAD+ oxidoreductase | H2O + NAD + Perillaldehyde ⇌ 2 H+ + NADH + Perillic acid | cytosol | 1.2.1.3 | GL538212_1_34 | -
rxn09975_c0: 1-octanal dehydrogenase (NAD+) | H2O + NAD + octanal ⇌ 2 H+ + NADH + octanoate | cytosol | 1.2.1.3 | GL538212_1_34 | -
rxn19124_c0: fatty aldehyde dehydrogenase | H2O + NAD + 1-Octanal ⇌ 2 H+ + NADH + octanoate | cytosol | 1.2.1.3 | GL538212_1_34 | -
rxn33160_c0: 3-Butyn-1-al:NAD+ oxidoreductase | H2O + NAD + 3-Butyn-1-al ⇌ 2 H+ + NADH + 3-Butynoate | cytosol | 1.2.1.3 | GL538212_1_34 | -